# Cardiolipin Biosynthesis CL(i-13:0/i-12:0/i-14:0/a-17:0)[rac] (SMP0554963)

Organism: Bos taurus
Category: Metabolite Pathway / Metabolic
Propagated by homology from SMP0376758

## Description
Cardiolipin (CL) is an important component of the inner mitochondrial membrane where it constitutes about 20% of the total lipid composition. It is essential for the optimal function of numerous enzymes that are involved in mitochondrial energy metabolism (Wikipedia). Cardiolipin biosynthesis occurs mainly in the mitochondria, but there also exists an alternative synthesis route for CDP-diacylglycerol that takes place in the endoplasmic reticulum. This second route may supplement this pathway. All membrane-localized enzymes are coloured dark green in the image. First, dihydroxyacetone phosphate (or glycerone phosphate) from glycolysis is used by the cytosolic enzyme glycerol-3-phosphate dehydrogenase [NAD(+)] to synthesize sn-glycerol 3-phosphate. Second, the mitochondrial outer membrane enzyme glycerol-3-phosphate acyltransferase esterifies an acyl-group to the sn-1 position of sn-glycerol 3-phosphate to form 1-acyl-sn-glycerol 3-phosphate (lysophosphatidic acid or LPA). Third, the enzyme 1-acyl-sn-glycerol-3-phosphate acyltransferase converts LPA into phosphatidic acid (PA or 1,2-diacyl-sn-glycerol 3-phosphate) by esterifying an acyl-group to the sn-2 position of the glycerol backbone. PA is then transferred to the inner mitochondrial membrane to continue cardiolipin synthesis. Fourth, magnesium-dependent phosphatidate cytidylyltransferase catalyzes the conversion of PA into CDP-diacylglycerol. Fifth, CDP-diacylglycerol--glycerol-3-phosphate 3-phosphatidyltransferase synthesizes phosphatidylglycerophosphate (PGP). Sixth, phosphatidylglycerophosphatase and protein-tyrosine phosphatase dephosphorylates PGP to form phosphatidylglycerol (PG). Last, cardiolipin synthase catalyzes the synthesis of cardiolipin by transferring a phosphatidyl group from a second CDP-diacylglycerol to PG. It requires a divalent metal cation cofactor.

## Reactions among these elements
1. Dihydroxyacetone phosphate + NADH => Glycerol 3-phosphate + NAD; enzyme: Glycerol-3-phosphate dehydrogenase [NAD(+)], cytoplasmic (GPD1)
2. Isotridecanoyl-CoA + Glycerol 3-phosphate => Coenzyme A + LysoPA(i-13:0/0:0); enzyme: Glycerol-3-phosphate acyltransferase
3. LysoPA(i-13:0/0:0) + Isododecanoyl-CoA => PA(i-13:0/i-12:0) + Coenzyme A; enzyme: 1-Acyl-sn-glycerol-3-phosphate acyltransferase epsilon
4. Cytidine triphosphate + PA(i-13:0/i-12:0) => Pyrophosphate + CDP-DG(i-13:0/i-12:0); enzyme: Phosphatidate cytidylyltransferase 2
5. CDP-DG(i-13:0/i-12:0) + Glycerol 3-phosphate => PGP(i-13:0/i-12:0) + Cytidine monophosphate; enzyme: CDP-diacylglycerol--glycerol-3-phosphate 3-phosphatidyltransferase, mitochondrial

## Proteins
Glycerol-3-phosphate dehydrogenase [NAD(+)], cytoplasmic (GPD1, Q5EA88); Glycerol-3-phosphate dehydrogenase [NAD(+)], cytoplasmic (GPD1, Q2HJE6); Phosphatidate cytidylyltransferase 2 (CDS2, A0JNC1); CDP-diacylglycerol--glycerol-3-phosphate 3-phosphatidyltransferase, mitochondrial (PGS1, Q2KJ28); Glycerol-3-phosphate acyltransferase; 1-Acyl-sn-glycerol-3-phosphate acyltransferase epsilon; Phosphatidylglycerophosphatase and protein-tyrosine phosphatase 1; Cardiolipin synthase

## Genes in the diagram
GPAM, AGPAT4, PTPMT1, CRLS1

## Metabolites
CDP-DG(i-13:0/i-12:0); CDP-DG(i-14:0/a-17:0); Coenzyme A; Cytidine monophosphate; Cytidine triphosphate; Dihydroxyacetone phosphate; Glycerol 3-phosphate; Hydrogen Ion; Isododecanoyl-CoA; Isotridecanoyl-CoA; LysoPA(i-13:0/0:0); NAD; NADH; PA(i-13:0/i-12:0); PG(16:0/16:0); PGP(i-13:0/i-12:0); Phosphate; Pyrophosphate; Water

## References
PMID 16305752, PMID 16276094, PMID 19393038